# ABC transporters - Cutibacterium acnes KPA171202
KEGG pathway pac02010
Organism: Cutibacterium acnes KPA171202 (Prokaryotes > Bacteria > Actinomycetota > Cutibacterium)
Genes are placed on KEGG's reference pathway by orthology. The organism may not use every step.
Class: Environmental Information Processing > Membrane transport

The ATP-binding cassette (ABC) transporters form one of the largest known protein families, and are widespread in bacteria, archaea, and eukaryotes. They couple ATP hydrolysis to active transport of a wide variety of substrates such as ions, sugars, lipids, sterols, peptides, proteins, and drugs. The structure of a prokaryotic ABC transporter usually consists of three components; typically two integral membrane proteins each having six transmembrane segments, two peripheral proteins that bind and hydrolyze ATP, and a periplasmic (or lipoprotein) substrate-binding protein. Many of the genes for the three components form operons as in fact observed in many bacterial and archaeal genomes. On the other hand, in a typical eukaryotic ABC transporter, the membrane spanning protein and the ATP-binding protein are fused, forming a multi-domain protein with the membrane-spanning domain (MSD) and the nucleotide-binding domain (NBD).

Interactions and regulation
* Key: -> activation, -| inhibition, => induced expression, =| repressed expression, --- binding, -+- dissociation, ..> indirect effect, -/- lost interaction, ... state change.
* Orthophosphate is linked to the complex of PPA0338 [pstB] + PPA0339 [pstA] + PPA0340 [pstC] + PPA0341 [pstS] (relation type not given)
* Molybdate is linked to the complex of PPA0505 [modC] + PPA0504 [modA] (relation type not given)
* Maltose/Maltodextrin is linked to PPA0395 [msmX] (relation type not given)
* Betaine/Choline/L-Proline is linked to the complex of PPA1477 [proV] + PPA1476 [proW] + PPA1475 [proX]/PPA2017 [proX] (relation type not given)
* Betaine/Choline/L-Proline is linked to the complex of PPA0407 [opuA] + PPA0405 [opuBD]/PPA0406 [opuBD] + PPA0404 [opuC] (relation type not given)
* Galactose oligosaccharide/Cyclomaltodextrin/Maltodextrin is linked to the complex of PPA0395 [msmX] + PPA1554 [ganQ] + PPA1553 [ganP] + PPA1552 [cycB] (relation type not given)
* Melibiose/Raffinose/Isomaltotriose is linked to the complex of PPA0395 [msmX] + PPA2060 [msmG] + PPA2059 [msmF] + PPA2058 [msmE] (relation type not given)
* Mannitol/D-Sorbitol is linked to PPA0395 [msmX] (relation type not given)
* D-Methionine is linked to the complex of PPA1759 [metN] + PPA1760 [metI] + PPA1758 [metQ] (relation type not given)
* Sucrose/Maltose/alpha,alpha-Trehalose is linked to PPA0395 [msmX] (relation type not given)
* Oligopeptide is linked to the complex of PPA2156 [oppF] + PPA2155 [oppD] + PPA2154 [oppC] + PPA2153 [oppB] + PPA2152 [oppA] (relation type not given)
* alpha,alpha-Trehalose/Maltose is linked to the complex of PPA1658 [thuG] + PPA1657 [thuF] (relation type not given)
* N-Acetyl-D-glucosamine is linked to the complex of PPA0087 [ngcG] + PPA0086 [ngcF] + PPA0085 [ngcE] (relation type not given)
* Glutathione is linked to PPA1840 [gsiB] (relation type not given)
* Cellobiose is linked to the complex of PPA0395 [msmX] + PPA0057 [cebG] + PPA0058 [cebF] + PPA0059 [cebE] (relation type not given)
* Chitobiose is linked to the complex of PPA0606 [chiG]/PPA1456 [chiG] + PPA0605 [chiF]/PPA1455 [chiF]/PPA2403 [chiF] + PPA0604 [chiE]/PPA1454 [chiE] (relation type not given)
* alpha-1,5-L-Arabinobiose/alpha-1,5-L-Arabinotriose/alpha-1,5-L-Arabinotetraose is linked to PPA0395 [msmX] (relation type not given)
* Chitobiose is linked to PPA0395 [msmX] (relation type not given)
* D-Glucose/D-Mannose is linked to the complex of PPA0395 [msmX] + PPA1964 [gtsC] + PPA1965 [gtsB] + PPA1966 [gtsA] (relation type not given)
* Adenosine/Inosine/Uridine is linked to the complex of PPA1734 [bmpA] + PPA1731 [nupC] + PPA1733 [nupA] + PPA1732 [nupB] (relation type not given)
* AI-2/D-Ribose/D-Xylose is linked to the complex of PPA0015 [rbsA] + PPA0016 [rbsC] + PPA0017 [rbsB] (relation type not given)
* Cobalt ion is linked to the complex of PPA0433 [cbiQ] + PPA0430 [cbiM] + PPA0434 [cbiO] + PPA0432 [cbiN] (relation type not given)
* Nickel is linked to the complex of PPA0433 [cbiQ] + PPA0430 [cbiM] + PPA0434 [cbiO] (relation type not given)
* Biotin is linked to the complex of PPA1398 [bioN] + PPA1399 [bioM] + PPA1400 [bioY] (relation type not given)
* Biotin is linked to the complex of PPA1812 [ecfT]/PPA2085 [ecfT] + PPA1400 [bioY] (relation type not given)

Genes
* PPA0504: putative molybdate-binding protein precursor [K02020]
* PPA0505: ABC transporter, putative molybdenum transport system [K02017, K02018; EC 7.3.2.5]
* PPA1475: substrate binding component of glycine/betaine transport system [K02002]
* PPA2017: periplasmic binding protein of proline/glycine betaine transport system [K02002]
* PPA1476: glycine betaine transport system permease protein [K02001]
* PPA1477: putative glycine betaine/proline ABC transporter [K02000; EC 7.6.2.9]
* PPA0404: putative substrate-binding protein [K05845]
* PPA0405: ABC transporter-associated permease [K05846]
* PPA0406: ABC transporter-associated permease [K05846]
* PPA0407: putative ABC transporter ATP-binding subunit [K05847; EC 7.6.2.9]
* PPA0395: ABC transporter ATP-binding protein [K10112; EC 7.5.2.-]
* PPA1552: putative periplasmic maltose-binding protein [K15770]
* PPA1553: maltose transport system permease protein MalF [K15771]
* PPA1554: maltose transport system permease protein MalG [K15772]
* PPA2058: putative secreted sugar-binding protein [K10117]
* PPA2060: binding-protein-dependent transport system permease [K10119]
* PPA1657: binding-protein-dependent transport system inner membrane component [K10237]
* PPA1658: binding-protein-dependent transport system inner membrane component [K10238]
* PPA0085: periplasmic protein [K10200]
* PPA0086: putative permease protein [K10201]
* PPA0087: permease protein [K10202]
* PPA0059: sugar-binding protein [K10240]
* PPA0058: transport permease [K10241]
* PPA0057: sugar transport permease BglB [K10242]
* PPA0604: conserved protein, putative sugar binding protein [K17244]
* PPA1454: solute-binding protein of transport system [K17244]
* PPA0605: putative sugar transport protein [K17245]
* PPA2403: hypothetical protein [K17245]
* PPA1455: transport system permease [K17245]
* PPA0606: putative transport system permease protein [K17246]
* PPA1456: transport system permease [K17246]
* PPA1734: basic membrane lipoprotein [K07335]
* PPA1732: ABC transporter associated permease [K23535]
* PPA1731: ABC transporter associated permease [K23536]
* PPA1733: ABC transporter ATP-binding protein [K23537]
* PPA1966: bacterial extracellular solute-binding protein [K17315]
* PPA1965: binding-protein-dependent transport permease [K17316]
* PPA1964: binding-protein-dependent transport permease [K17317]
* PPA0017: periplasmic sugar-binding protein [K10439]
* PPA0016: ribose ABC transporter [K10440]
* PPA0015: ABC transporter protein [K10441; EC 7.5.2.7]
* PPA0019: high affinity ribose transport protein RbsD [K06726; EC 5.4.99.62]
* PPA0341: phosphate-binding protein [K02040]
* PPA0340: putative phosphate transport system permease protein PstC [K02037]
* PPA0339: phosphate transport system permease protein PstA [K02038]
* PPA0338: phosphate transport ATP-binding protein PstB [K02036; EC 7.3.2.1]
* PPA1758: outer membrane lipoprotein [K02073]
* PPA1760: ABC transporter associated permease [K02072]
* PPA1759: ABC transporter ATP-binding protein [K02071]
* PPA2152: putative peptide transport system secreted peptide-binding protein [K15580]
* PPA2153: putative peptide ABC transporter, permease component [K15581]
* PPA2154: putative peptide ABC transporter, permease component [K15582]
* PPA2155: putative peptide ABC transporter, ATP-binding protein [K15583]
* PPA2156: putative peptide ABC transporter, ATP-binding protein [K10823]
* PPA1840: extracellular solute-binding transport protein, putative oligopeptide-binding protein [K13889]
* PPA0432: putative cobalt transport protein CbiN [K02009]
* PPA0430: cobalt transport protein CbiM [K02007]
* PPA0433: cobalt transport protein CbiQ [K02008]
* PPA0434: membrane associated cobalt transport protein CbiO [K02006]
* PPA1400: BioY family protein [K03523]
* PPA1398: cobalt permease or related transporter [K16783]
* PPA1399: ABC-type transporter, ATPase component [K16784; EC 7.6.2.-]
* PPA1812: ABC transporter-associated permease [K16785]
* PPA2085: ABC transporter associated permease (putative cobalt transport system) [K16785]
* PPA1352: cell division protein [K09811]
* PPA1353: cell division ATP-binding protein [K09812]
* PPA2082: ABC transporter ATP-binding protein [K14698; EC 7.-.-.-]
* PPA0179: ABC-type transporter [K18887]
* PPA0178: putative ABC transporter [K18888]
* PPA0173: transport ATP-binding protein, CydCD [K16012]
* PPA0174: transport ATP-binding protein, CydCD [K16013]
